1840518.6 (emmamglass/bacterialvaginosis_interactions): genome-scale metabolic model of Gardnerella sp. 30-4
File 1840518.6.sbml in the GitHub repository emmamglass/bacterialvaginosis_interactions.

The model has 707 reactions, 741 metabolites and 374 genes. Metabolites by compartment: cytosol 673, extracellular 68.
The model file names no subsystems; reactions are grouped by the subsystem or pathway that their identifiers have in BiGG, VMH, KEGG or MetaCyc, so a group may be only a fragment of its pathway.

Subsystems (reactions, genes):
- Reactions with no subsystem: 88, 39
- Exchange and demand reactions: 69, 0
- Purine metabolism: 63, 56
- Transport: 61, 0
- Pyrimidine metabolism: 34, 33
- Fatty acid biosynthesis: 34, 6
- Cysteine and methionine metabolism: 18, 19
- Phenylalanine, tyrosine and tryptophan biosynthesis: 16, 14
- Glycolysis / Gluconeogenesis: 15, 22
- Pentose phosphate pathway: 13, 17
- One carbon pool by folate: 13, 8
- Arginine and proline metabolism: 13, 9
- Nicotinate and nicotinamide metabolism: 12, 11
- Alanine, aspartate and glutamate metabolism: 12, 16
- Folate biosynthesis: 11, 8
- Glycine, serine and threonine metabolism: 11, 12
- Starch and sucrose metabolism: 9, 15
- Pantothenate and CoA biosynthesis: 9, 6
- Terpenoid backbone biosynthesis: 9, 6
- Peptidoglycan biosynthesis: 8, 6
- Glycerophospholipid metabolism: 8, 7
- Amino sugar and nucleotide sugar metabolism: 8, 7
- Thiamine metabolism: 7, 5
- Porphyrin and chlorophyll metabolism: 7, 9
- Drug metabolism - other enzymes: 6, 5
- Phenylalanine metabolism: 6, 10
- Fructose and mannose metabolism: 5, 5
- Tyrosine metabolism: 5, 4
- Valine, leucine and isoleucine degradation: 4, 3
- Propanoate metabolism: 4, 4
- Glycerolipid metabolism: 4, 6
- Citrate cycle (TCA cycle): 4, 4
- Selenocompound metabolism: 4, 12
- Pyruvate metabolism: 4, 4
- Lysine biosynthesis: 4, 7
- Sphingolipid metabolism: 4, 1
- Riboflavin metabolism: 4, 3
- Carbon fixation in photosynthetic organisms: 3, 4
- Galactose metabolism: 3, 5
- Methane metabolism: 3, 3
- Glyoxylate and dicarboxylate metabolism: 3, 3
- Nitrogen metabolism: 3, 6
- Vitamin B6 metabolism: 3, 2
- D-Glutamine and D-glutamate metabolism: 3, 3
- Streptomycin biosynthesis: 3, 3
- Cyanoamino acid metabolism: 3, 2
- Taurine and hypotaurine metabolism: 3, 2
- Aminobenzoate degradation: 3, 2
- Valine, leucine and isoleucine biosynthesis: 3, 3
- Fatty Acid Degradation: 2, 2
- Ubiquinone and other terpenoid-quinone biosynthesis: 2, 3
- Glutathione metabolism: 2, 1
- D-Alanine metabolism: 2, 4
- Chloroalkane and chloroalkene degradation: 2, 3
- Naphthalene degradation: 2, 1
- Butanoate metabolism: 2, 2
- Aminoacyl-tRNA biosynthesis: 2, 4
- Biotin metabolism: 2, 2
- molybdenum cofactor biosynthesis: 2, 3
- Tryptophan metabolism: 2, 2
- Inositol phosphate metabolism: 2, 1
- pyoverdine I biosynthesis: 2, 0
- Carotenoid biosynthesis: 2, 0
- hypotaurine degradation: 2, 0
- glycogen degradation I: 2, 0
- archaetidylserine and archaetidylethanolamine biosynthesis: 2, 0
- Biosynthesis of ansamycins: 1, 2
- Fatty acid elongation: 1, 1
- Sulfur metabolism: 1, 1
- Ascorbate and aldarate metabolism: 1, 4
- cyanate degradation: 1, 1
- N-Glycan biosynthesis: 1, 2
- Phenylpropanoid biosynthesis: 1, 2
- superpathway of seleno-compound metabolism: 1, 2
- Steroid hormone biosynthesis: 1, 1
- Butirosin and neomycin biosynthesis: 1, 1
- Limonene and pinene degradation: 1, 1
- Caprolactam degradation: 1, 1
- Chlorocyclohexane and chlorobenzene degradation: 1, 1
- ribose phosphorylation: 1, 1
- enterobacterial common antigen biosynthesis: 1, 1
- Styrene degradation: 1, 1
- Glycosphingolipid biosynthesis - ganglio series: 1, 1
- Pentose and glucuronate interconversions: 1, 1
- Synthesis and degradation of ketone bodies: 1, 1
- glycerol degradation V: 1, 1
- Histidine metabolism: 1, 1
- L-proline biosynthesis II (from arginine): 1, 0
- fructoselysine and psicoselysine degradation: 1, 0
- indole-3-acetate degradation: 1, 0
- superpathway of phospholipid biosynthesis I (bacteria): 1, 0
- poly(ribitol phosphate) wall teichoic acid biosynthesis I (B. subtilis): 1, 0
- assimilatory sulfate reduction II: 1, 0
- superpathway of ergosterol biosynthesis I: 1, 0
- L-methionine biosynthesis IV (archaea): 1, 0
- hydrogen production I: 1, 0
- iron reduction and absorption: 1, 0

Biomass reaction Biomass Reaction: 0.4 Protein biosynthesis + 0.15 RNA transcription + 0.05 DNA replication + 0.05 Lipid + 0.2 Cell Wall polymer + 0.2 Cofactor Pool + 20 H2O + 20 ATP => Biomass + 20 ADP + 20 Phosphate